# C5-Branched dibasic acid metabolism - Campylobacter jejuni subsp. jejuni 81-176
KEGG pathway cjj00660
Organism: Campylobacter jejuni subsp. jejuni 81-176 (Prokaryotes > Bacteria > Campylobacterota > Campylobacter)
Genes are placed on KEGG's reference pathway by orthology. The organism may not use every step.
Class: Metabolism > Carbohydrate metabolism

[Isoleucine biosynthesis, pyruvate => 2-oxobutanoate (module M00535, partly present)]
Step 1: Pyruvate => (R)-2-Methylmalate. Reaction R07399. No gene is listed for this step.
Step 2: (R)-2-Methylmalate <=> 2-Methylmaleate. (R)-2-Methylmalate <=> 2-Methylmaleate + H2O (R03896, EC 4.2.1.35). Catalysed by 3-isopropylmalate/(R)-2-methylmalate dehydratase large subunit: leuC (CJJ81176_0015); 3-isopropylmalate/(R)-2-methylmalate dehydratase small subunit: leuD (CJJ81176_0014).
Step 3: 2-Methylmaleate <=> D-erythro-3-Methylmalate. 2-Methylmaleate + H2O <=> D-erythro-3-Methylmalate (R03898, EC 4.2.1.35). Catalysed by 3-isopropylmalate/(R)-2-methylmalate dehydratase large subunit: leuC; 3-isopropylmalate/(R)-2-methylmalate dehydratase small subunit: leuD.
Step 4: D-erythro-3-Methylmalate <=> 2-Oxobutanoate. 2-Oxobutanoate + CO2 + NADH + H+ <=> D-erythro-3-Methylmalate + NAD+ (R00994, EC 1.1.1.85). Catalysed by 3-isopropylmalate dehydrogenase: leuB (CJJ81176_0016).

[Further reactions]
* Pyruvate => (S)-2-Acetolactate. (S)-2-Acetolactate + CO2 <=> 2 Pyruvate (R00226, EC 2.2.1.6). Catalysed by acetolactate synthase I/II/III large subunit: ilvB (CJJ81176_0602); acetolactate synthase I/III small subunit: ilvH (CJJ81176_0603).
* Itaconate <=> Itaconyl-CoA. ATP + Itaconate + CoA <=> ADP + Orthophosphate + Itaconyl-CoA (R02404, EC 6.2.1.5). Catalysed by succinyl-CoA synthetase alpha subunit: sucD (CJJ81176_0559); succinyl-CoA synthetase beta subunit: sucC (CJJ81176_0558).
